Nucleic acid degradation in an organism or community that the file does not name
Subsystem of RXN0569 (YiannisVasilas/Project), a genome-scale metabolic model of an organism or community that the file does not name. It holds 5 reactions and 4 genes.
The model file names no subsystems; reactions are grouped by the subsystem or pathway that their identifiers have in BiGG, VMH, KEGG or MetaCyc, so a group may be only a fragment of its pathway.

1. 5-nucleotidase (NTD7l), EC 3.1.3.5
   AMP + H2O -> Adenosine + Orthophosphate  (cytosol)
   Genes: 73_105 or 111_178 or 68_13 or 113_143

2. 5-nucleotidase (NTD8l), EC 3.1.3.5, 3.1.3.89
   dGMP + H2O -> Deoxyguanosine + Orthophosphate  (cytosol)
   Genes: 73_105 or 111_178 or 68_13 or 113_143

3. 5-nucleotidase (NTD6l), EC 3.1.3.5, 3.1.3.89
   dAMP + H2O -> Deoxyadenosine + Orthophosphate  (cytosol)
   Genes: 73_105 or 111_178 or 68_13 or 113_143

4. stationary phase survival protein SurE (3NTD7l), EC 3.1.3.6
   3'-AMP + H2O -> Adenosine + Orthophosphate  (cytosol)

5. 5-nucleotidase (NTD4l), EC 3.1.3.5, 3.1.3.91
   CMP + H2O -> Cytidine + Orthophosphate  (cytosol)
   Genes: 73_105 or 111_178 or 68_13 or 113_143